KBase model GCF_000067205.1: Arginine and proline metabolism
Organism: Bordetella petrii
25 reactions and 29 genes.
The model file names no subsystems; reactions are grouped by the subsystem or pathway that their identifiers have in BiGG, VMH, KEGG or MetaCyc, so a group may be only a fragment of its pathway.

1. trans-4-Hydroxy-L-proline 2-epimerase (rxn02360_c0), EC 5.1.1.8
   trans-4-Hydroxy-L-proline <-> cis-4-Hydroxy-D-proline  (cytosol)
   Genes: BPET_RS06375
   KEGG R03296

2. 1-Pyrroline-4-hydroxy-2-carboxylate aminohydrolase (decyclizing) (rxn01635_c0), EC 3.5.4.22
   NH3 + 2,5-Dioxopentanoate -> H2O + H+ + 1-Pyrroline-4-hydroxy-2-carboxylate  (cytosol)
   Genes: BPET_RS06415
   KEGG R02280

3. L-Arginine iminohydrolase (rxn00395_c0), EC 3.5.3.6
   H2O + L-Arginine -> NH3 + Citrulline  (cytosol)
   Genes: BPET_RS12280
   KEGG R00552

4. N2-Acetyl-L-ornithine:2-oxoglutarate aminotransferase (rxn01637_c0), EC 2.6.1.11
   2-Oxoglutarate + N-Acetylornithine <-> L-Glutamate + 2-Acetamido-5-oxopentanoate  (cytosol)
   Genes: BPET_RS00210
   KEGG R02283

5. ATP:L-glutamate 5-phosphotransferase (rxn00179_c0), EC 2.7.2.11
   ATP + L-Glutamate <-> ADP + L-Glutamyl 5-phosphate  (cytosol)
   Genes: BPET_RS23690
   KEGG R00239

6. L-glutamate-5-semialdehyde:NADP+ 5-oxidoreductase (phosphorylating) (rxn02373_c0), EC 1.2.1.41
   NADPH + H+ + L-Glutamyl 5-phosphate -> NADP + Phosphate + L-Glutamate5-semialdehyde  (cytosol)
   Genes: BPET_RS16860
   KEGG R03313

7. L-glutamate 5-semialdehyde dehydratase (spontaneous) (rxn02374_c0)
   L-Glutamate5-semialdehyde -> H2O + H+ + 1-Pyrroline-5-carboxylate  (cytosol)
   KEGG R03314

8. Proline dehydrogenase (rxn09188_c0), EC 1.5.99.8
   FAD + L-Proline <-> FADH2 + 1-Pyrroline-5-carboxylate  (cytosol)
   Genes: BPET_RS13425

9. L-Proline:NADP+ 5-oxidoreductase (rxn00931_c0), EC 1.5.1.2
   NADP + L-Proline <-> NADPH + 2 H+ + 1-Pyrroline-5-carboxylate  (cytosol)
   Genes: BPET_RS11740
   KEGG R01251

10. L-Proline:NAD+ 5-oxidoreductase (rxn00929_c0), EC 1.5.1.2
   NAD + L-Proline <-> NADH + 2 H+ + 1-Pyrroline-5-carboxylate  (cytosol)
   Genes: BPET_RS11740
   KEGG R01248

11. L-Glutamate 5-semialdehyde:NAD+ oxidoreductase (rxn00183_c0), EC 1.2.1.88, 1.5.1.12
   H2O + NAD + L-Glutamate5-semialdehyde -> NADH + L-Glutamate + 2 H+  (cytosol)
   Genes: BPET_RS13425
   KEGG R00245

12. Acetyl-CoA:L-glutamate N-acetyltransferase (rxn00192_c0), EC 2.3.1.1
   Acetyl-CoA + L-Glutamate -> CoA + H+ + N-Acetyl-L-glutamate  (cytosol)
   Genes: BPET_RS02715 and BPET_RS09975
   KEGG R00259

13. N2-Acetyl-L-ornithine:L-glutamate N-acetyltransferase (rxn01636_c0), EC 2.3.1.35
   L-Glutamate + N-Acetylornithine <-> Ornithine + N-Acetyl-L-glutamate  (cytosol)
   Genes: BPET_RS02715
   KEGG R02282

14. L-ornithine carboxy-lyase (putrescine-forming) (rxn00470_c0), EC 4.1.1.17
   Ornithine + H+ -> CO2 + Putrescine  (cytosol)
   Genes: BPET_RS20755
   KEGG R00670

15. L-ornithine ammonia-lyase (cyclizing; L-proline-forming) (rxn00471_c0), EC 4.3.1.12
   Ornithine -> NH3 + L-Proline  (cytosol)
   Genes: BPET_RS03785 and BPET_RS01430 and BPET_RS14325
   KEGG R00671

16. N2-Acetyl-L-ornithine amidohydrolase (rxn00469_c0), EC 3.5.1.14, 3.5.1.16
   H2O + N-Acetylornithine <-> Acetate + Ornithine  (cytosol)
   Genes: BPET_RS12355 and BPET_RS24710 and BPET_RS08830
   KEGG R00669

17. Carbamoyl-phosphate:L-ornithine carbamoyltransferase (rxn01019_c0), EC 2.1.3.3
   Ornithine + Carbamoylphosphate -> Phosphate + H+ + Citrulline  (cytosol)
   Genes: BPET_RS13595
   KEGG R01398

18. ATP:N-acetyl-L-glutamate 5-phosphotransferase (rxn01917_c0), EC 2.7.2.8
   ATP + N-Acetyl-L-glutamate <-> ADP + n-acetylglutamyl-phosphate  (cytosol)
   Genes: BPET_RS02170
   KEGG R02649

19. N-acetyl-L-glutamate-5-semialdehyde:NADP+ 5-oxidoreductase (phosphrylating) (rxn02465_c0), EC 1.2.1.38
   NADPH + H+ + n-acetylglutamyl-phosphate -> NADP + Phosphate + 2-Acetamido-5-oxopentanoate  (cytosol)
   Genes: BPET_RS21055 and BPET_RS02990
   KEGG R03443

20. L-arginine carboxy-lyase (agmatine-forming) (rxn00405_c0), EC 4.1.1.19
   L-Arginine + H+ -> CO2 + Agmatine  (cytosol)
   Genes: BPET_RS20755
   KEGG R00566

21. L-Arginine amidinohydrolase (rxn00394_c0), EC 3.5.3.1
   H2O + L-Arginine -> Ornithine + Urea  (cytosol)
   Genes: BPET_RS11815
   KEGG R00551

22. trans-4-Hydroxy-L-proline:(acceptor) oxidoreductase (rxn02359_c0), EC 1.5.-.-
   FAD + trans-4-Hydroxy-L-proline <-> FADH2 + 3-Hydroxy-L-1-pyrroline-5-carboxylate  (cytosol)
   Genes: BPET_RS13425
   KEGG R03295

23. 4-Aminobutyraldehyde:NAD+ oxidoreductase (rxn01459_c0), EC 1.2.1.3
   H2O + NADP + 4-Aminobutanal -> NADPH + 2 H+ + GABA  (cytosol)
   Genes: BPET_RS00160 and BPET_RS23810 and BPET_RS02360 and BPET_RS11835
   KEGG R01986

24. 4-aminobutanal:NAD+ 1-oxidoreductase (rxn01851_c0), EC 1.2.1.-, 1.2.1.19, 1.2.1.3
   H2O + NAD + 4-Aminobutanal -> NADH + 2 H+ + GABA  (cytosol)
   Genes: BPET_RS00160 and BPET_RS23810 and BPET_RS02360 and BPET_RS11835
   KEGG R02549

25. Urea-1-carboxylate amidohydrolase (rxn00002_c0), EC 3.5.1.54
   H2O + 3 H+ + Allophanate -> 2 CO2 + 2 NH3  (cytosol)
   Genes: BPET_RS01470 or (BPET_RS02380 and BPET_RS02375)
   KEGG R00005